Pathway: Phosphonate and phosphinate metabolism - Achromobacter sp. HNDS-1
KEGG pathway achh00440
Organism: Achromobacter sp. HNDS-1 (Prokaryotes > Bacteria > Betaproteobacteria > Achromobacter)
Projected from a reference pathway through KEGG orthologs, so not all of it need apply to this organism.
Only part of this genome's gene assignments is listed here.
Class: Metabolism > Metabolism of other amino acids

[Reactions]
Phosphoenolpyruvate <=> 3-Phosphonopyruvate (R00661, EC 5.4.2.9). Catalysed by phosphoenolpyruvate phosphomutase: ABFG95_07470.
Phosphonoacetaldehyde => Acetaldehyde. Phosphonoacetaldehyde + H2O <=> Acetaldehyde + Orthophosphate (R00747, EC 3.11.1.1). Catalysed by phosphonoacetaldehyde hydrolase: phnX (ABFG95_22620).
Methylphosphonate => alpha-D-Ribose 1-methylphosphonate 5-triphosphate. ATP + Methylphosphonate <=> alpha-D-Ribose 1-methylphosphonate 5-triphosphate + Adenine (R10185, EC 2.7.8.37). Catalysed by alpha-D-ribose 1-methylphosphonate 5-triphosphate synthase subunit PhnL: phnL (ABFG95_08795); alpha-D-ribose 1-methylphosphonate 5-triphosphate synthase subunit PhnH: phnH (ABFG95_08815); alpha-D-ribose 1-methylphosphonate 5-triphosphate synthase subunit PhnG: phnG (ABFG95_08820).
